Lysine degradation in Arabidopsis thaliana
Subsystem of manualGapfilling (sysbiolux/ISB705MetabolicNetworkModeling), a genome-scale metabolic model of Arabidopsis thaliana. It holds 4 reactions and 6 genes.

1. acetyl-CoA C-acyltransferase, putative / 3-ketoacyl-CoA thiolase, putative (R00238_x)
   Acetoacetyl-CoA + CoA_x -> 2 Acetyl-CoA  (unknownCompartment8)
   Genes: ACAT2 [AT5G48230]
   Note: GENE_LIST: AT5G48230
Gene Name:
Enzyme Name: acetyl-CoA C-acyltransferase, putative / 3-ketoacyl-CoA thiolase, putative
EC: 2.3.1.9

2. enoyl-CoA hydratase/isomerase family protein (R03026_x)
   Crotonoyl-CoA + H2O_x -> (S)-3-Hydroxybutanoyl-CoA  (unknownCompartment8)
   Genes: MFP2 [AT3G06860] or ECHIA [AT4G16210] or AT4G16800 or AIM1 [AT4G29010]
   Note: GENE_LIST: AT3G06860 AT4G16210 AT4G16800 AT4G29010
Gene Name:
Enzyme Name: enoyl-CoA hydratase/isomerase family protein
EC: 4.2.1.17

3. LKR (SACCHAROPINE DEHYDROGENASE) (R00715_c)
   2-Oxoglutarate_c + H+_c + L-Lysine + NADH <-> H2O_c + N6-(L-1,3-Dicarboxypropyl)-L-lysine + NAD+  (unknownCompartment3)
   Genes: AT4G33150
   Note: GENE_LIST: AT4G33150
Gene Name: LKR
Enzyme Name: LKR (SACCHAROPINE DEHYDROGENASE)
EC: 1.5.1.7; 1.5.1.8; 1.5.1.9

4. LKR (SACCHAROPINE DEHYDROGENASE) (R00716_c)
   H2O_c + N6-(L-1,3-Dicarboxypropyl)-L-lysine + NADP+ <-> 2-Oxoglutarate_c + H+_c + L-Lysine + NADPH  (unknownCompartment3)
   Genes: AT4G33150
   Note: GENE_LIST: AT4G33150
Gene Name: LKR
Enzyme Name: LKR (SACCHAROPINE DEHYDROGENASE)
EC: 1.5.1.7; 1.5.1.8; 1.5.1.9

Genes: ACAT2, MFP2, ECHIA, AT4G16800, AIM1, AT4G33150